Sulfur metabolism in Bacillus cereus BDRD ST196
Subsystem of AGORA2 Bacillus cereus BDRD ST196, a genome-scale metabolic model of Bacillus cereus BDRD ST196, version 2.01. It holds 13 reactions and 29 genes.

reaction | equation | compartment | EC | gene rule | PMID
S-Alkyl-L-cysteine S-oxide alkyl-sulfenate-lyase | S-Alkyl-L-cysteine S-oxide ⇌ 2-aminoacrylic acid + Alkyl sulfenate | cytosol | - | BCERE0014_RS22750 or WP_016100610.1 or WP_002034121.1 or WP_002034561.1 or BCERE0014_RS19525 | -
Adenosine phosphosulfate reductase (Menaquinol) | Menaquinol 8 + Phosphoadenosine phosphosulfate → 2 H+ + Menaquinone 8 + adenosine 3,5-bismonophosphate(4-) + Sulfite | cytosol | 1.8.4.8 | 526976.3.3714_12.peg | -
AMP,sulfite:glutathione-disulfide oxidoreductase | AMP + Oxidized glutathione + 2 H+ + Sulfite → 5-adenylyl sulfate(2-) + 2 Reduced glutathione | cytosol | - | WP_016120229.1 | -
Thiosulfate thiol sulfurtransferase | 2 Reduced glutathione + thiosulfate(2-) ⇌ Oxidized glutathione + Hydrogen sulfide + Sulfite | cytosol | - | WP_002034158.1 or BCERE0014_RS20075 or WP_002034102.1 or WP_002015930.1 or BCERE0014_RS20455 | -
Sulfite reductase (ferredoxin) | 3 Oxidized ferredoxin + 3 H2O + Hydrogen sulfide ⇌ 3 Reduced ferredoxin + 2 H+ + Sulfite | cytosol | 1.8.7.1 | BCERE0014_RS06405 | -
sulfite reductase (NADPH2) | 5 H+ + 3 NADPH + Sulfite → 3 H2O + Hydrogen sulfide + 3 NADP+ | cytosol | 1.8.1.2 | 526976.3.1404_15.peg | -
thiol-containing-reductant:hydroperoxide oxidoreductase | 2 Aryl thiol + Hydroperoxide ⇌ H2O + alcohol + Oxidized thiol-containing reductant (R-S-S-R) | cytosol | - | WP_000924420.1 or WP_002029647.1 | -
2-mercaptoethanesulfonate,acetoacetate:NADP+ oxidoreductase | Acetoacetate + Coenzyme M + NADP+ ⇌ CO2 + NADPH + 2-(2-Oxopropylthio)ethanesulfonate | cytosol | - | WP_002143727.1 | -
S-Methyl-3-phospho-1-thio-D-glycerate phosphohydrolase | H2O + S-Methyl-3-phospho-1-thio-D-glycerate ⇌ H+ + S-Methyl-1-thio-D-glycerate + phosphate | cytosol | - | BCERE0014_RS09860 or WP_012260851.1 | -
Sulfoacetaldehyde acetyltransferase | phosphate + Sulfoacetaldehyde → Acetyl phosphate + H+ + Sulfite | cytosol | 2.3.3.15 | BCERE0014_RS10440 | -
FMN-dependent monooxygenase taurine | Reduced FMN + O2 + Taurine → Aminoacetaldehyde + FMN + H2O + H+ + Sulfite | cytosol | - | WP_002035365.1 | -
AMP,sulfite:thioredoxin-disulfide oxidoreductase(adenosine-5-phosphosulfate-forming) | H2O + Phosphoadenosine phosphosulfate + Reduced thioredoxin → AMP + 2 H+ + phosphate + Sulfite + Oxidized thioredoxin | cytosol | 1.8.4.10 | BCERE0014_RS06390 and BCERE0014_RS06390 | -
Thioredoxin reductase (EC 1.8.1.9) | H+ + NADPH + Oxidized thioredoxin ⇌ NADP+ + Reduced thioredoxin | cytosol | 1.8.1.9 | BCERE0014_RS22655 or BCERE0014_RS23670 or BCERE0014_RS06750 or WP_033708740.1 or BCERE0014_RS01675 or WP_033709193.1 or BCERE0014_RS13175 | -